2702.488 (emmamglass/bacterialvaginosis_interactions): Riboflavin metabolism
Organism: Gardnerella vaginalis
4 reactions and 3 genes.
The model file names no subsystems; reactions are grouped by the subsystem or pathway that their identifiers have in BiGG, VMH, KEGG or MetaCyc, so a group may be only a fragment of its pathway.
Identifiers like sbr:SY1_23010 are KEGG genes, often of other species, which seem to stand in for this genome's matching genes.

reaction | equation | compartment | EC | gene rule | PMID
ATP:riboflavin 5'-phosphotransferase | Riboflavin + ATP <=> FMN + ADP | cytosol | 2.7.1.26 | sbr:SY1_23010 or gvh:HMPREF9231_1208 | -
ATP:FMN adenylyltransferase | ATP + FMN => FAD + PPi | cytosol | 2.7.7.2 | sbr:SY1_23010 or gvh:HMPREF9231_1208 | -
5-amino-6-(5-phosphoribitylamino)uracil phosphatase | 5-Amino-6--5-phosphoribitylaminouracil + H2O => 4--1-D-Ribitylamino-5-aminouracil + Phosphate | cytosol | 3.1.3.-, 3.1.3.104 | clt:CM240_0372 | -
FAD nucleotidohydrolase | FAD + H2O => FMN + AMP + 2 H+ | cytosol | 3.6.1.18, 3.6.1.9 | - | -

Genes: sbr:SY1_23010, gvh:HMPREF9231_1208, clt:CM240_0372